Galactose metabolism in Salmonella enterica subsp enterica serovar Enteritidis str CDC 2010K 1747
Subsystem of AGORA2 Salmonella enterica subsp enterica serovar Enteritidis str CDC 2010K 1747, a genome-scale metabolic model of Salmonella enterica subsp enterica serovar Enteritidis str CDC 2010K 1747, version 2.01. It holds 9 reactions and 10 genes.

- D-Galactonate -> 2-Dehydro-3-deoxy-D-galactonate + H2O in the cytosol. galactonate dehydratase (EC 4.2.1.6), encoded by SEEE1747_RS39235.
- 2-Dehydro-3-deoxy-D-galactonate + ATP -> 2-Dehydro-3-deoxy-D-galactonate 6-phosphate + ADP + H+ in the cytosol. 2-dehydro-3-deoxygalactonokinase (EC 2.7.1.58), encoded by SEEE1747_RS39225.
- 2-Dehydro-3-deoxy-D-galactonate 6-phosphate <-> Glyceraldehyde 3-phosphate + Pyruvate in the cytosol. 2-dehydro-3-deoxy-6-phosphogalactonate aldolase (EC 4.1.2.21), encoded by SEEE1747_RS39230.
- ATP + D-Galactose -> ADP + D-galactopyranose 1-phosphate + H+ in the cytosol. Galactokinase (EC 2.7.1.6), encoded by SEEE1747_RS32745.
- D-galactopyranose 1-phosphate + H+ + UTP <-> Diphosphate + UDP-D-galactose(2-) in the cytosol. Galactose-1-Phosphate Uridylyltransferase (EC 2.7.7.10, 2.7.7.64), encoded by SEEE1747_RS32750.
- UDPglucose <-> UDP-D-galactose(2-) in the cytosol. UDPglucose 4-Epimerase (EC 5.1.3.2), encoded by SEEE1747_RS28580 or SEEE1747_RS32755.
- D-galactopyranose 1-phosphate + UDPglucose <-> D-Glucose 1-phosphate + UDP-D-galactose(2-) in the cytosol. UDPglucose-Hexose-1-Phosphate Uridylyltransferase (EC 2.7.7.12), no gene assigned.
- D-Glucose 1-phosphate + H+ + UTP <-> Diphosphate + UDPglucose in the cytosol. UTP-Glucose-1-Phosphate Uridylyltransferase (EC 2.7.7.9), encoded by SEEE1747_RS28625 or SEEE1747_RS35475.
- Galactitol 1-phosphate + NAD+ <-> H+ + NADH + D-Tagatose 6-phosphate in the cytosol. Galactitol-1-phosphate dehydrogenase (EC 1.1.1.251), encoded by SEEE1747_RS45870.

Genes: SEEE1747_RS39225, SEEE1747_RS39230, SEEE1747_RS39235, SEEE1747_RS32745, SEEE1747_RS32750, SEEE1747_RS28625, SEEE1747_RS35475, SEEE1747_RS45870, SEEE1747_RS28580, SEEE1747_RS32755